A KEGG organism pathway
Organism: Novosphingobium sp. ES2-1 (Prokaryotes > Bacteria > Alphaproteobacteria > Novosphingobium)
The steps and any description are KEGG's general ones. This genome's genes are matched to them by orthology.
Only part of this genome's gene assignments is listed here.

[Reactions]
- UDP-N-acetyl-alpha-D-glucosamine => UDP-N-acetyl-3-(1-carboxyvinyl)-D-glucosamine. Phosphoenolpyruvate + UDP-N-acetyl-alpha-D-glucosamine <=> UDP-N-acetyl-3-(1-carboxyvinyl)-D-glucosamine + Orthophosphate (R00660, EC 2.5.1.7). Catalysed by UDP-N-acetylglucosamine 1-carboxyvinyltransferase: murA (IM701_01275).
- UDP-N-acetyl-3-(1-carboxyvinyl)-D-glucosamine => UDP-N-acetylmuramate. UDP-N-acetylmuramate + NAD+ <=> UDP-N-acetyl-3-(1-carboxyvinyl)-D-glucosamine + NADH + H+ (R03191, EC 1.3.1.98). Catalysed by UDP-N-acetylmuramate dehydrogenase: murB (IM701_11025).
- UDP-N-acetylmuramate => UDP-N-acetylmuramoyl-L-alanine. ATP + UDP-N-acetylmuramate + L-Alanine <=> ADP + Orthophosphate + UDP-N-acetylmuramoyl-L-alanine (R03193, EC 6.3.2.8). Catalysed by UDP-N-acetylmuramate--alanine ligase: IM701_10260, IM701_11030.
- UDP-N-acetylmuramoyl-L-alanine => UDP-N-acetylmuramoyl-L-alanyl-D-glutamate. ATP + UDP-N-acetylmuramoyl-L-alanine + D-Glutamate <=> ADP + Orthophosphate + UDP-N-acetylmuramoyl-L-alanyl-D-glutamate (R02783, EC 6.3.2.9). Catalysed by UDP-N-acetylmuramoylalanine--D-glutamate ligase: murD (IM701_11045).
- UDP-N-acetylmuramoyl-L-alanyl-gamma-D-glutamyl-L-lysine + D-Alanyl-D-alanine => UDPMurNAc(oyl-L-Ala-D-gamma-Glu-L-Lys-D-Ala-D-Ala). ATP + UDP-N-acetylmuramoyl-L-alanyl-gamma-D-glutamyl-L-lysine + D-Alanyl-D-alanine <=> ADP + Orthophosphate + UDPMurNAc(oyl-L-Ala-D-gamma-Glu-L-Lys-D-Ala-D-Ala) (R04573, EC 6.3.2.10). Catalysed by UDP-N-acetylmuramoyl-tripeptide--D-alanyl-D-alanine ligase: murF (IM701_11055).
- UDPMurNAc(oyl-L-Ala-D-gamma-Glu-L-Lys-D-Ala-D-Ala) + di-trans,poly-cis-Undecaprenyl phosphate => MurAc(oyl-L-Ala-D-gamma-Glu-L-Lys-D-Ala-D-Ala)-diphospho-undecaprenol. UDPMurNAc(oyl-L-Ala-D-gamma-Glu-L-Lys-D-Ala-D-Ala) + di-trans,poly-cis-Undecaprenyl phosphate <=> UMP + MurAc(oyl-L-Ala-D-gamma-Glu-L-Lys-D-Ala-D-Ala)-diphospho-undecaprenol (R05629, EC 2.7.8.13). Catalysed by phospho-N-acetylmuramoyl-pentapeptide-transferase: IM701_11050.
- MurAc(oyl-L-Ala-D-gamma-Glu-L-Lys-D-Ala-D-Ala)-diphospho-undecaprenol => Undecaprenyl-diphospho-N-acetylmuramoyl-(N-acetylglucosamine)-L-alanyl-gamma-D-glutamyl-L-lysyl-D-alanyl-D-alanine. MurAc(oyl-L-Ala-D-gamma-Glu-L-Lys-D-Ala-D-Ala)-diphospho-undecaprenol + UDP-N-acetyl-alpha-D-glucosamine <=> Undecaprenyl-diphospho-N-acetylmuramoyl-(N-acetylglucosamine)-L-alanyl-gamma-D-glutamyl-L-lysyl-D-alanyl-D-alanine + UDP (R05662, EC 2.4.1.227). Catalysed by UDP-N-acetylglucosamine--N-acetylmuramyl-(pentapeptide) pyrophosphoryl-undecaprenol N-acetylglucosamine transferase: IM701_11035.
- UDP-N-acetylmuramoyl-L-alanyl-D-glutamate => UDP-N-acetylmuramoyl-L-alanyl-gamma-D-glutamyl-meso-2,6-diaminopimelate. ATP + UDP-N-acetylmuramoyl-L-alanyl-D-glutamate + meso-2,6-Diaminoheptanedioate <=> ADP + Orthophosphate + UDP-N-acetylmuramoyl-L-alanyl-gamma-D-glutamyl-meso-2,6-diaminopimelate (R02788, EC 6.3.2.13). Catalysed by UDP-N-acetylmuramoyl-L-alanyl-D-glutamate--2,6-diaminopimelate ligase: IM701_11060.
- UDP-N-acetylmuramoyl-L-alanyl-gamma-D-glutamyl-meso-2,6-diaminopimelate + D-Alanyl-D-alanine => UDP-N-acetylmuramoyl-L-alanyl-D-glutamyl-6-carboxy-L-lysyl-D-alanyl-D-alanine. ATP + UDP-N-acetylmuramoyl-L-alanyl-gamma-D-glutamyl-meso-2,6-diaminopimelate + D-Alanyl-D-alanine <=> ADP + Orthophosphate + UDP-N-acetylmuramoyl-L-alanyl-D-glutamyl-6-carboxy-L-lysyl-D-alanyl-D-alanine (R04617, EC 6.3.2.10). Catalysed by UDP-N-acetylmuramoyl-tripeptide--D-alanyl-D-alanine ligase: murF.
- UDP-N-acetylmuramoyl-L-alanyl-D-glutamyl-6-carboxy-L-lysyl-D-alanyl-D-alanine + di-trans,poly-cis-Undecaprenyl phosphate => Undecaprenyl-diphospho-N-acetylmuramoyl-L-alanyl-D-glutamyl-meso-2,6-diaminopimeloyl-D-alanyl-D-alanine. UDP-N-acetylmuramoyl-L-alanyl-D-glutamyl-6-carboxy-L-lysyl-D-alanyl-D-alanine + di-trans,poly-cis-Undecaprenyl phosphate <=> UMP + Undecaprenyl-diphospho-N-acetylmuramoyl-L-alanyl-D-glutamyl-meso-2,6-diaminopimeloyl-D-alanyl-D-alanine (R05630, EC 2.7.8.13). Catalysed by phospho-N-acetylmuramoyl-pentapeptide-transferase: IM701_11050.
- Undecaprenyl-diphospho-N-acetylmuramoyl-L-alanyl-D-glutamyl-meso-2,6-diaminopimeloyl-D-alanyl-D-alanine => Undecaprenyl-diphospho-N-acetylmuramoyl-(N-acetylglucosamine)-L-alanyl-D-glutamyl-meso-2,6-diaminopimeloyl-D-alanyl-D-alanine. Undecaprenyl-diphospho-N-acetylmuramoyl-L-alanyl-D-glutamyl-meso-2,6-diaminopimeloyl-D-alanyl-D-alanine + UDP-N-acetyl-alpha-D-glucosamine <=> Undecaprenyl-diphospho-N-acetylmuramoyl-(N-acetylglucosamine)-L-alanyl-D-glutamyl-meso-2,6-diaminopimeloyl-D-alanyl-D-alanine + UDP (R05032, EC 2.4.1.227). Catalysed by UDP-N-acetylglucosamine--N-acetylmuramyl-(pentapeptide) pyrophosphoryl-undecaprenol N-acetylglucosamine transferase: IM701_11035.
- UDP-N-acetyl-3-(1-carboxyvinyl)-D-glucosamine => UDP-N-acetylmuramate. UDP-N-acetylmuramate + NADP+ <=> UDP-N-acetyl-3-(1-carboxyvinyl)-D-glucosamine + NADPH + H+ (R03192, EC 1.3.1.98). Catalysed by UDP-N-acetylmuramate dehydrogenase: murB.
- D-Alanine <=> D-Alanyl-D-alanine. ATP + 2 D-Alanine <=> ADP + Orthophosphate + D-Alanyl-D-alanine (R01150, EC 6.3.2.4). Catalysed by D-alanine-D-alanine ligase: IM701_11020.
- trans,trans-Farnesyl diphosphate => di-trans,poly-cis-Undecaprenyl diphosphate. trans,trans-Farnesyl diphosphate + 8 Isopentenyl diphosphate <=> di-trans,poly-cis-Undecaprenyl diphosphate + 8 Diphosphate (R06447, EC 2.5.1.31). Catalysed by undecaprenyl diphosphate synthase: uppS (IM701_10535).
- di-trans,poly-cis-Undecaprenyl diphosphate => di-trans,poly-cis-Undecaprenyl phosphate. di-trans,poly-cis-Undecaprenyl diphosphate + H2O <=> di-trans,poly-cis-Undecaprenyl phosphate + Orthophosphate (R05627, EC 3.6.1.27). Catalysed by undecaprenyl-diphosphatase: IM701_00800.

[Other genes on the map]
- IM701_11065: penicillin-binding protein 2 [K03587; EC 3.4.16.4]
- IM701_11040: cell division protein FtsW [K03588; EC 2.4.99.28]
- mtgA (IM701_12780): (GenBank) monofunctional biosynthetic peptidoglycan transglycosylase [K03814; EC 2.4.99.28]
- IM701_05860: transglycosylase domain-containing protein [K05366; EC 2.4.99.28, 3.4.16.4]
- IM701_14480: PBP1A family penicillin-binding protein [K05366; EC 2.4.99.28, 3.4.16.4]
- mrdA (IM701_06400): (GenBank) penicillin-binding protein 2 [K05515; EC 3.4.16.4]
- rodA (IM701_06395): (GenBank) rod shape-determining protein RodA [K05837; EC 2.4.99.28]
- IM701_07115: D-alanyl-D-alanine carboxypeptidase [K07258; EC 3.4.16.4]

Name of this pathway: Peptidoglycan biosynthesis - Novosphingobium sp. ES2-1
KEGG pathway novo00550
Class: Metabolism > Glycan biosynthesis and metabolism
